1196189.3 (emmamglass/PATHGENN): Sulfur metabolism
Organism: Listeria monocytogenes serotype 1/2a str. 10-1046
5 reactions and 6 genes.
The model file names no subsystems; reactions are grouped by the subsystem or pathway that their identifiers have in BiGG, VMH, KEGG or MetaCyc, so a group may be only a fragment of its pathway.
Gene identifiers with a prefix, such as lmo:lmo1575, appear to be sequence matches in KEGG and can belong to other species.

- H2O + 3-phosphoadenylylsulfate => Phosphate + APS in the cytosol. 3'-Phospho-5'-Adenylyl Sulfate 3'-Phosphohydrolase (EC 3.1.3.7), encoded by lmo:lmo1575 or mrb:Mrub_0480.
- Alkanesulfonate + O2 + FMNH2 <=> H2O + FMN + Sulfite + RCHO in the cytosol. alkanesulfonate, reduced-FMN:oxygen oxidoreductase (EC 1.14.14.5), encoded by pam:PANA_1376 or lmo:lmo2351 or bbt:BBta_4737.
- HCN + H2S2O3 <=> Thiocyanate + H+ + Sulfite in the cytosol. thiosulfate:cyanide sulfurtranserase (EC 2.8.1.1), encoded by ksd:KS2013_81.
- 5 H2O + 8 Cytochrome c3+ + H2S2O3 <=> 2 Sulfate + 11 H+ + 8 Cytochrome c2+ in the cytosol. rxn40040_c, no gene assigned.
- H2O + Homocysteine => NH3 + H+ + 2-Oxobutyrate + H2S in the cytosol. L-Homocysteine Hydrogen-Sulfide-Lyase (Deaminating; 2-Oxobutanoate-Forming) (EC 4.4.1.2), no gene assigned.